One subsystem of SRR9275548.asm1 (Gibbons-Lab/2021_microbiome_course_data), a genome-scale metabolic model of an organism or community that the file does not name: 4 reactions and 10 genes.
The model file names no subsystems; reactions are grouped by the subsystem or pathway that their identifiers have in BiGG, VMH, KEGG or MetaCyc, so a group may be only a fragment of its pathway.

1. FRD5, EC 1.3.99.1
   Fumarate + Menaquinol 6 → Menaquinone 6 + Succinate  (cytosol)
   Genes: k141_1350_228

2. 2-oxoglutarate synthase (rev), EC 1.2.7.3
   2-Oxoglutarate + CoA + Oxidized ferredoxin → H+ + CO2 + Reduced ferredoxin + Succinyl-CoA  (cytosol)
   Genes: k141_1350_100 and k141_1350_99

3. Pyruvate carboxylase, EC 6.4.1.1
   ATP + Bicarbonate + Pyruvate → ADP + H+ + Oxaloacetate + Phosphate  (cytosol)
   Genes: k141_147_15 or k141_1480_2 or k141_449_289 or (k141_1480_3 and k141_449_289) or (k141_369_9 and k141_449_289)

4. Pyruvate dehydrogenase (dihydrolipoamide dehydrogenase) reversible, EC 1.8.1.4
   Dihydrolipoamide + NAD+ → H+ + Lipoamide + NADH  (cytosol)
   Genes: k141_1069_2 or k141_1350_223

Genes: k141_1350_228, k141_1350_100, k141_1350_99, k141_147_15, k141_1480_2, k141_449_289, k141_1480_3, k141_369_9, k141_1069_2, k141_1350_223

Subsystem: TCA cycle